Purine and Pyrimidine Biosynthesis in an organism or community that the file does not name
Subsystem of M_barkeri_iAF692 (ankueken/network_reduction_by_balanced_complexes), a genome-scale metabolic model of an organism or community that the file does not name. It holds 25 reactions.
The model file names no subsystems; reactions are grouped by the subsystem or pathway that their identifiers have in BiGG, VMH, KEGG or MetaCyc, so a group may be only a fragment of its pathway.

1. Aspartate carbamoyltransferase, EC 2.1.3.2
   L-Aspartate + Carbamoyl phosphate → N-Carbamoyl-L-aspartate + H+ + Phosphate  (cytosol)

2. Dihydroorotase, EC 3.5.2.3
   N-Carbamoyl-L-aspartate + H+ → dhor_S + H2O  (cytosol)

3. Dihydroorotase, EC 3.5.2.3
   dhor_S + H2O → N-Carbamoyl-L-aspartate + H+  (cytosol)

4. CTP synthase (glutamine), EC 6.3.4.2
   ATP C10H12N5O13P3 + L-Glutamine + H2O + UTP C9H11N2O15P3 → ADP C10H12N5O10P2 + CTP C9H12N3O14P3 + L-Glutamate + 2 H+ + Phosphate  (cytosol)

5. Adenylosuccinate synthase, EC 6.3.4.4
   L-Aspartate + GTP C10H12N5O14P3 + IMP C10H11N4O8P → N6-(1,2-Dicarboxyethyl)-AMP + GDP C10H12N5O11P2 + 2 H+ + Phosphate  (cytosol)

6. Phosphoribosylaminoimidazolecarboxamide formyltransferase, EC 2.1.2.3
   10-Formyltetrahydrofolate + 5-Amino-1-(5-Phospho-D-ribosyl)imidazole-4-carboxamide → 5-Formamido-1-(5-phospho-D-ribosyl)imidazole-4-carboxamide + 5,6,7,8-Tetrahydrofolate  (cytosol)

7. Phosphoribosylaminoimidazolecarboxamide formyltransferase, EC 2.1.2.3
   5-Formamido-1-(5-phospho-D-ribosyl)imidazole-4-carboxamide + 5,6,7,8-Tetrahydrofolate → 10-Formyltetrahydrofolate + 5-Amino-1-(5-Phospho-D-ribosyl)imidazole-4-carboxamide  (cytosol)

8. Phosphoribosylglycinamide formyltransferase, EC 2.1.2.2
   10-Formyltetrahydrofolate + N1-(5-Phospho-D-ribosyl)glycinamide → N2-Formyl-N1-(5-phospho-D-ribosyl)glycinamide + H+ + 5,6,7,8-Tetrahydrofolate  (cytosol)

9. Phosphoribosylformylglycinamidine synthase, EC 6.3.5.3
   ATP C10H12N5O13P3 + N2-Formyl-N1-(5-phospho-D-ribosyl)glycinamide + L-Glutamine + H2O → ADP C10H12N5O10P2 + 2-(Formamido)-N1-(5-phospho-D-ribosyl)acetamidine + L-Glutamate + H+ + Phosphate  (cytosol)

10. Phosphoribosylaminoimidazole synthase, EC 6.3.3.1
   ATP C10H12N5O13P3 + 2-(Formamido)-N1-(5-phospho-D-ribosyl)acetamidine → ADP C10H12N5O10P2 + 5-amino-1-(5-phospho-D-ribosyl)imidazole + 2 H+ + Phosphate  (cytosol)

11. Phosphoribosylaminoimidazole carboxylase, EC 6.3.4.18
   5-amino-1-(5-phospho-D-ribosyl)imidazole + ATP C10H12N5O13P3 + Bicarbonate → 5-phosphoribosyl-5-carboxyaminoimidazole + ADP C10H12N5O10P2 + H+ + Phosphate  (cytosol)

12. Phosphoribosylaminoimidazole carboxylase (mutase rxn), EC 5.4.99.18
   5-phosphoribosyl-5-carboxyaminoimidazole → 5-amino-1-(5-phospho-D-ribosyl)imidazole-4-carboxylate  (cytosol)

13. Phosphoribosylaminoimidazole carboxylase (mutase rxn), EC 5.4.99.18
   5-amino-1-(5-phospho-D-ribosyl)imidazole-4-carboxylate → 5-phosphoribosyl-5-carboxyaminoimidazole  (cytosol)

14. Phosphoribosylglycinamide formyltransferase, EC 2.1.2.2
   N2-Formyl-N1-(5-phospho-D-ribosyl)glycinamide + H+ + 5,6,7,8-Tetrahydrofolate → 10-Formyltetrahydrofolate + N1-(5-Phospho-D-ribosyl)glycinamide  (cytosol)

15. Phosphoribosylglycinamide synthase, EC 6.3.4.13
   ADP C10H12N5O10P2 + N1-(5-Phospho-D-ribosyl)glycinamide + H+ + Phosphate → ATP C10H12N5O13P3 + Glycine + 5-Phospho-beta-D-ribosylamine  (cytosol)

16. Phosphoribosylglycinamide synthase, EC 6.3.4.13
   ATP C10H12N5O13P3 + Glycine + 5-Phospho-beta-D-ribosylamine → ADP C10H12N5O10P2 + N1-(5-Phospho-D-ribosyl)glycinamide + H+ + Phosphate  (cytosol)

17. IMP cyclohydrolase, EC 2.1.2.3, 3.5.4.10
   5-Formamido-1-(5-phospho-D-ribosyl)imidazole-4-carboxamide → H2O + IMP C10H11N4O8P  (cytosol)

18. IMP cyclohydrolase, EC 2.1.2.3, 3.5.4.10
   H2O + IMP C10H11N4O8P → 5-Formamido-1-(5-phospho-D-ribosyl)imidazole-4-carboxamide  (cytosol)

19. IMP dehydrogenase, EC 1.1.1.205
   H2O + IMP C10H11N4O8P + NAD+ → H+ + NADH + Xanthosine 5'-phosphate  (cytosol)

20. GMP synthase, EC 6.3.5.2
   ATP C10H12N5O13P3 + Ammonium + Xanthosine 5'-phosphate → AMP C10H12N5O7P + GMP C10H12N5O8P + 2 H+ + Diphosphate  (cytosol)

21. GMP synthase, EC 6.3.5.2
   ATP C10H12N5O13P3 + L-Glutamine + H2O + Xanthosine 5'-phosphate → AMP C10H12N5O7P + L-Glutamate + GMP C10H12N5O8P + 2 H+ + Diphosphate  (cytosol)

22. Glutamine phosphoribosyldiphosphate amidotransferase, EC 2.4.2.14
   L-Glutamine + H2O + 5-Phospho-alpha-D-ribose 1-diphosphate → L-Glutamate + Diphosphate + 5-Phospho-beta-D-ribosylamine  (cytosol)

23. Orotidine-5'-phosphate decarboxylase, EC 4.1.1.23
   H+ + Orotidine 5'-phosphate → CO2 + UMP C9H11N2O9P  (cytosol)

24. Orotate phosphoribosyltransferase, EC 2.4.2.10
   Orotidine 5'-phosphate + Diphosphate → Orotate C5H3N2O4 + 5-Phospho-alpha-D-ribose 1-diphosphate  (cytosol)

25. Orotate phosphoribosyltransferase, EC 2.4.2.10
   Orotate C5H3N2O4 + 5-Phospho-alpha-D-ribose 1-diphosphate → Orotidine 5'-phosphate + Diphosphate  (cytosol)